CoA synthesis in Enterococcus faecalis B2802
Subsystem of AGORA2 Enterococcus faecalis B2802, a genome-scale metabolic model of Enterococcus faecalis B2802, version 2.01. It holds 11 reactions and 12 genes.

- apoprotein + CoA → acyl carrier protein + H+ + adenosine 3,5-bismonophosphate(4-) in the cytosol. acyl-carrier protein synthase (EC 2.7.8.7), encoded by SOM_RS07305.
- 3-methyl-2-oxobutanoate + H2O + 5,10-Methylenetetrahydrofolate → 2-Dehydropantoate + 5,6,7,8-Tetrahydrofolate in the cytosol. 3-methyl-2-oxobutanoate hydroxymethyltransferase (EC 2.1.2.11), encoded by 1157390.3.1873.peg.
- 2-Dehydropantoate + H+ + NADPH → NADP+ + (R)-Pantoate in the cytosol. 2-dehydropantoate 2-reductase (EC 1.1.1.169), encoded by 1157390.3.1678.peg or 1157390.3.2370.peg or 1157390.3.580.peg.
- beta-alanine + ATP + (R)-Pantoate → AMP + H+ + (R)-Pantothenate + Diphosphate in the cytosol. pantothenate synthase (EC 6.3.2.1), encoded by 1157390.3.1872.peg.
- ATP + (R)-Pantothenate → D-4-Phosphopantothenate + ADP + H+ in the cytosol. Pantothenate Kinase (EC 2.7.1.33), encoded by 1157390.3.141_7.peg.
- D-4-Phosphopantothenate + ATP + L-cysteine → N-((R)-4-Phosphopantothenoyl)-L-cysteine + AMP + H+ + Diphosphate in the cytosol. Phosphopantothenate-Cysteine Ligase (EC 6.3.2.-, 6.3.2.5), encoded by SOM_RS15660.
- N-((R)-4-Phosphopantothenoyl)-L-cysteine + H+ → CO2 + Pantetheine 4-phosphate in the cytosol. Phosphopantothenoylcysteine Decarboxylase (EC 4.1.1.36), encoded by 1157390.3.2531.peg.
- ATP + H+ + Pantetheine 4-phosphate → Dephospho-CoA + Diphosphate in the cytosol. Phosphopantetheine Adenylyltransferase (Ec 2.7.7.3), encoded by 1157390.3.2376_15.peg.
- ATP + Dephospho-CoA → ADP + CoA + H+ in the cytosol. Dephospho Coenzyme A Kinase (EC 2.7.1.24), encoded by 1157390.3.938_12.peg.
- ATP + pantetheine ⇌ ADP + H+ + Pantetheine 4-phosphate in the cytosol. ATP:Pantothenate 4-Phosphotransferase (EC 2.7.1.33), encoded by 1157390.3.141_7.peg.
- D-4-Phosphopantothenate + CTP + L-cysteine → N-((R)-4-Phosphopantothenoyl)-L-cysteine + CMP + H+ + Diphosphate in the cytosol. (R)-4-Phosphopantothenate:L-Cysteine Ligase Ec:6.3.2.5, encoded by 1157390.3.2530.peg.